L-aspartate biosynthesis in an organism or community that the file does not name
Subsystem of akk_GCF_018847135.1 (Zhangjyfree/fast-mic-manuscript), a genome-scale metabolic model of an organism or community that the file does not name. It holds 7 reactions and 3 genes.

1. L-Aspartate:2-oxoglutarate aminotransferase, EC 2.6.1.1, 2.6.1.57, 2.6.1.27
   2-Oxoglutarate + L-Aspartate <-> Oxaloacetate + L-Glutamate  (cytosol)
   Genes: NZ_CP072025_1_1762 or NZ_CP072025_1_2032 or NZ_CP072025_1_2533

2. L-Phenylalanine:2-oxoglutarate aminotransferase, EC 2.6.1.1, 2.6.1.57, 2.6.1.27
   2-Oxoglutarate + L-Phenylalanine <-> L-Glutamate + Phenylpyruvate  (cytosol)
   Genes: NZ_CP072025_1_1762 or NZ_CP072025_1_2032 or NZ_CP072025_1_2533

3. L-Tyrosine:2-oxoglutarate aminotransferase, EC 2.6.1.1, 2.6.1.57, 2.6.1.27
   2-Oxoglutarate + L-Tyrosine <-> L-Glutamate + p-hydroxyphenylpyruvate  (cytosol)
   Genes: NZ_CP072025_1_1762 or NZ_CP072025_1_2032 or NZ_CP072025_1_2533

4. L-Cysteine:2-oxoglutarate aminotransferase, EC 2.6.1.1, 2.6.1.57, 2.6.1.27
   2-Oxoglutarate + L-Cysteine <-> L-Glutamate + Mercaptopyruvate  (cytosol)
   Genes: NZ_CP072025_1_1762 or NZ_CP072025_1_2032 or NZ_CP072025_1_2533

5. L-Cysteate:2-oxoglutarate aminotransferase, EC 2.6.1.1, 2.6.1.57, 2.6.1.27
   2-Oxoglutarate + L-Cysteate <-> L-Glutamate + 3-Sulfopyruvate  (cytosol)
   Genes: NZ_CP072025_1_1762 or NZ_CP072025_1_2032 or NZ_CP072025_1_2533

6. 3-Sulfino-L-alanine:2-oxoglutarate aminotransferase, EC 2.6.1.1, 2.6.1.57, 2.6.1.27
   2-Oxoglutarate + 3-Sulfinoalanine <-> L-Glutamate + 3-Sulfinopyruvate  (cytosol)
   Genes: NZ_CP072025_1_1762 or NZ_CP072025_1_2032 or NZ_CP072025_1_2533

7. L-erythro-4-Hydroxyglutamate:2-oxoglutarate aminotransferase, EC 2.6.1.1, 2.6.1.57, 2.6.1.27
   2-Oxoglutarate + (2S,4R)-2-amino-4-hydroxypentanedioate <-> L-Glutamate + (2R)-2-hydroxy-4-oxopentanedioate  (cytosol)
   Genes: NZ_CP072025_1_1762 or NZ_CP072025_1_2032 or NZ_CP072025_1_2533

Genes: NZ_CP072025_1_1762, NZ_CP072025_1_2032, NZ_CP072025_1_2533